geodin biosynthesis in Escherichia coli str. K-12 substr. MG1655
Subsystem of results_no_weight_file (opencobra/cobratoolbox), a genome-scale metabolic model of Escherichia coli str. K-12 substr. MG1655. It holds 3 reactions.
The model file names no subsystems; reactions are grouped by the subsystem or pathway that their identifiers have in BiGG, VMH, KEGG or MetaCyc, so a group may be only a fragment of its pathway.

reaction | equation | compartment | EC | gene rule | PMID
questin,NADPH:oxygen oxidoreductase (hydroxylating, | H+ + NADPH + O2 + Questin ⇌ NADP+ + Demethylsulochrin | cytosol | - | - | -
questin,NADPH:oxygen oxidoreductase (hydroxylating, | H+ + O2 + NADPH + Questin ⇌ NADP+ + Demethylsulochrin | extracellular space | - | - | -
questin,NADPH:oxygen oxidoreductase (hydroxylating, | H+ + O2 + NADPH + Questin ⇌ NADP+ + Demethylsulochrin | periplasm | - | - | -